Urea cycle in Clostridium jeddahtimonense CL 2
Subsystem of AGORA2 Clostridium jeddahtimonense CL 2, a genome-scale metabolic model of Clostridium jeddahtimonense CL 2, version 2.01. It holds 6 reactions and 5 genes.

reaction | equation | compartment | EC | gene rule | PMID
ACODAr: Acetylornithine deacetylase, reversible | N(2)-acetyl-L-ornithine + H2O ⇌ Acetate + Ornithine | cytosol | 3.5.1.14, 3.5.1.16 | Clostridium_jeddahtimonense_CL_2.RAST.CDS.1664 | -
OCBT: ornithine carbamoyltransferase | Carbamoyl phosphate + Ornithine ⇌ L-citrulline + H+ + phosphate | cytosol | 2.1.3.3 | Clostridium_jeddahtimonense_CL_2.RAST.CDS.1665 | -
ORNDC: Ornithine Decarboxylase | H+ + Ornithine → CO2 + Putrescine | cytosol | 4.1.1.17 | Clostridium_jeddahtimonense_CL_2.RAST.CDS.733 | -
SPMS: Spermidine Synthase | S-Adenosylmethioninamine + Putrescine → 5-Methylthioadenosine + H+ + Spermidine | cytosol | 2.5.1.16 | Clostridium_jeddahtimonense_CL_2.RAST.CDS.3294 | -
ARGN: Arginase | L-arginine + H2O → Ornithine + Urea | cytosol | 3.5.3.1 | Clostridium_jeddahtimonense_CL_2.RAST.CDS.1476 | -
G5SADs: L-Glutamate 5-Semialdehyde Dehydratase (Spontaneous) | L-Glutamate 5-semialdehyde → 1-Pyrroline-5-carboxylate + H2O + H+ | cytosol | - | - | -